One subsystem of 1549855.20 (emmamglass/ProbioticsAndWomensHealth), a genome-scale metabolic model of Haematospirillum jordaniae: 15 reactions and 18 genes.
The model file names no subsystems; reactions are grouped by the subsystem or pathway that their identifiers have in BiGG, VMH, KEGG or MetaCyc, so a group may be only a fragment of its pathway.
The model names genes by KEGG entries, such as hjo:AY555_08560. These are probably homologs, not this organism's own genes.

reaction | equation | compartment | EC | gene rule | PMID
NAD diphosphatase | H2O + NAD => AMP + 2 H+ + Nicotinamide ribonucleotide | cytosol | 3.6.1.22, 3.6.1.9 | hjo:AY555_08560 | -
Nicotinamide ribonucleotide phosphohydrolase | Nicotinamide ribonucleotide + H2O <=> N-Ribosylnicotinamide + Phosphate | cytosol | 3.1.3.5 | mdv:C5Q96_06450 or hjo:AY555_08610 | -
N-Ribosylnicotinamide ribohydrolase | N-Ribosylnicotinamide + H2O <=> H+ + D-Ribose + Nicotinamide | cytosol | 3.2.2.1 | - | -
Atp:Nicotinamide-Nucleotide Adenylyltransferase, Nucleus | ATP + Nicotinamide ribonucleotide <=> NAD + PPi | cytosol | 2.7.7.1, 2.7.7.18 | hjo:AY555_01995 or gdj:Gdia_1083 | -
Nicotinamide-D-ribonucleotide amidohydrolase | H2O + Nicotinamide ribonucleotide <=> NH3 + Nicotinate ribonucleotide | cytosol | 3.5.1.42 | hjo:AY555_08105 or msd:MYSTI_01458 | -
Nicotinate D-ribonucleotide phosphohydrolase | Nicotinate ribonucleotide + H2O => Nicotinate D-ribonucleoside + Phosphate | cytosol | 3.1.3.5 | mdv:C5Q96_06450 or hjo:AY555_08610 | -
Deamino-NAD+ nucleotidohydrolase | Deamido-NAD + H2O <=> AMP + 2 H+ + Nicotinate ribonucleotide | cytosol | 3.6.1.22, 3.6.1.9 | hjo:AY555_08560 | -
Atp:Nicotinamide-Nucleotide Adenylyltransferase, Nucleus | ATP + Nicotinate ribonucleotide => PPi + Deamido-NAD | cytosol | 2.7.7.1, 2.7.7.18 | hjo:AY555_01995 or gdj:Gdia_1083 | -
Nad(+) Synthetase | ATP + NH3 + Deamido-NAD => NAD + PPi + AMP + 2 H+ | cytosol | 6.3.1.5, 6.3.5.1 | hjo:AY555_07030 | -
Nicotinate Phosphoribosyltransferase | PPi + Nicotinate ribonucleotide <=> PRPP + Niacin | cytosol | 2.4.2.11 | hjo:AY555_07025 or aaxa:NCTC10138_01451 | -
N-Formylmaleamic Acid Amidohydrolase | N-Formyl maleamic acid + H2O <=> Maleamate + Formate + H+ | cytosol | 3.5.1.106 | tfa:BW733_14260 | -
Nad(P)(+) Transhydrogenase (B-Specific) | NAD + NADPH <=> NADH + NADP | cytosol | 1.6.1.1, 1.6.1.2, 1.6.1.3 | hjo:AY555_07605 or hjo:AY555_07610 or hjo:AY555_07615 | -
Rxnbwi-19.X | ATP + NAD <=> NADP + ADP + H+ | cytosol | 2.7.1.23 | hjo:AY555_00580 | -
L-Aspartate Oxidase | O2 + L-Aspartate => H2O2 + Iminoaspartate | cytosol | 1.4.3.16 | dvn:HQ394_00105 | -
Quinolinate Synthase | Glycerone-phosphate + Iminoaspartate => Phosphate + Quinolinate + 2 H2O + H+ | cytosol | 2.5.1.72 | saga:M5M_19155 or hjo:AY555_01430 | -

Genes: saga:M5M_19155, hjo:AY555_01430, mdv:C5Q96_06450, hjo:AY555_08610, hjo:AY555_08560, tfa:BW733_14260, hjo:AY555_01995, gdj:Gdia_1083, hjo:AY555_07605, hjo:AY555_07610, hjo:AY555_07615, hjo:AY555_07030, hjo:AY555_07025, aaxa:NCTC10138_01451, hjo:AY555_08105, msd:MYSTI_01458, hjo:AY555_00580, dvn:HQ394_00105

Subsystem: Nicotinate and nicotinamide metabolism